One subsystem of SRR22360836_bin.1 (ParkinsonLab/Chicken_microbiome), a genome-scale metabolic model of an organism or community that the file does not name: 3 reactions and 2 genes.

reaction | equation | compartment | EC | gene rule | PMID
Formate:tetrahydrofolate ligase (ADP-forming) | ATP + Formate + Tetrahydrofolate -> Phosphate + ADP + 10-Formyltetrahydrofolate | cytosol | 6.3.4.3 | k141_81482_14100_12523 | -
5,10-Methenyltetrahydrofolate 5-hydrolase(decyclizing) | H2O + 5-10-Methenyltetrahydrofolate <-> H+ + 10-Formyltetrahydrofolate | cytosol | 3.5.4.9 | k141_33300_4592_3771 | -
5,10-methylenetetrahydrofolate:NADP+ oxidoreductase | NADP + 5-10-Methylenetetrahydrofolate <-> NADPH + 5-10-Methenyltetrahydrofolate | cytosol | 1.5.1.5 | k141_33300_4592_3771 | -

Subsystem: LWP-GS